Pathway: Pyrimidine metabolism - Wolbachia endosymbiont of Frankliniella intonsa
KEGG pathway wend00240
Organism: Wolbachia endosymbiont of Frankliniella intonsa (Prokaryotes > Bacteria > Alphaproteobacteria > Wolbachia)
The steps and any description are KEGG's general ones. This genome's genes are matched to them by orthology.
Class: Metabolism > Nucleotide metabolism

Pyrimidine deoxyribonucleotide biosynthesis, UDP => dTTP (module M00938, complete in this genome):
(1) UDP => dUDP. dUDP + Thioredoxin disulfide + H2O <=> Thioredoxin + UDP (R02018, EC 1.17.4.1). Catalysed by ribonucleoside-diphosphate reductase alpha chain: M3L71_06615; ribonucleoside-diphosphate reductase beta chain: M3L71_04740.
(2) dUDP <=> dUTP. ATP + dUDP <=> ADP + dUTP (R02331, EC 2.7.4.6). Catalysed by nucleoside-diphosphate kinase: ndk (M3L71_01305).
(3) dUTP => dUMP. dUTP + H2O <=> dUMP + Diphosphate (R02100, EC 3.6.1.23). Catalysed by dUTP diphosphatase: dut (M3L71_04510).
(4) dUMP => dTMP. 5,10-Methylenetetrahydrofolate + dUMP + NADPH + H+ <=> Tetrahydrofolate + dTMP + NADP+ (R06613, EC 2.1.1.148). Catalysed by thymidylate synthase (FAD): thyX (M3L71_01370).
(5) dTMP => dTDP. ATP + dTMP <=> ADP + dTDP (R02094, EC 2.7.4.9). Catalysed by dTMP kinase: tmk (M3L71_07150).
(6) dTDP <=> dTTP. ATP + dTDP <=> ADP + dTTP (R02093, EC 2.7.4.6). Catalysed by nucleoside-diphosphate kinase: ndk.

Pyrimidine ribonucleotide biosynthesis, UMP => UDP/UTP,CDP/CTP (module M00052, complete in this genome):
(1) UMP <=> UDP. ATP + UMP <=> ADP + UDP (R00158, EC 2.7.4.22). Catalysed by uridylate kinase: pyrH (M3L71_03550).
(2) UDP <=> UTP. ATP + UDP <=> ADP + UTP (R00156, EC 2.7.4.6). Catalysed by nucleoside-diphosphate kinase: ndk.
(3) UTP => CTP. ATP + UTP + Ammonia <=> ADP + Orthophosphate + CTP (R00571, EC 6.3.4.2). Catalysed by CTP synthase: M3L71_05810. Alternatively: ATP + UTP + L-Glutamine + H2O <=> ADP + Orthophosphate + CTP + L-Glutamate (R00573, EC 6.3.4.2). Catalysed by CTP synthase: M3L71_05810.
(4) CTP <=> CDP. ATP + CDP <=> ADP + CTP (R00570, EC 2.7.4.6). Catalysed by nucleoside-diphosphate kinase: ndk.

Deoxyribonucleotide biosynthesis, ADP/GDP/CDP/UDP => dATP/dGTP/dCTP/dUTP (module M00053, complete in this genome):
(1) ADP => dADP. dADP + Thioredoxin disulfide + H2O <=> Thioredoxin + ADP (R02017, EC 1.17.4.1). Catalysed by ribonucleoside-diphosphate reductase alpha chain: M3L71_06615; ribonucleoside-diphosphate reductase beta chain: M3L71_04740.
(2) dADP => dATP. ATP + dADP <=> ADP + dATP (R01137, EC 2.7.4.6). Catalysed by nucleoside-diphosphate kinase: ndk.
(3) New starting compound: GDP => dGDP. dGDP + Thioredoxin disulfide + H2O <=> GDP + Thioredoxin (R02019, EC 1.17.4.1). Catalysed by ribonucleoside-diphosphate reductase alpha chain: M3L71_06615; ribonucleoside-diphosphate reductase beta chain: M3L71_04740.
(4) dGDP => dGTP. ATP + dGDP <=> ADP + dGTP (R01857, EC 2.7.4.6). Catalysed by nucleoside-diphosphate kinase: ndk.
(5) New starting compound: CDP => dCDP. dCDP + Thioredoxin disulfide + H2O <=> Thioredoxin + CDP (R02024, EC 1.17.4.1). Catalysed by ribonucleoside-diphosphate reductase alpha chain: M3L71_06615; ribonucleoside-diphosphate reductase beta chain: M3L71_04740.
(6) dCDP <=> dCTP. ATP + dCDP <=> ADP + dCTP (R02326, EC 2.7.4.6). Catalysed by nucleoside-diphosphate kinase: ndk.
(7) New starting compound: UDP => dUDP. Reaction R02018 (M3L71_06615, M3L71_04740), as in step 1 of module M00938.
(8) dUDP <=> dUTP. Reaction R02331 (ndk), as in step 2 of module M00938.

De novo pyrimidine biosynthesis, glutamine (+ PRPP) => UMP (module M00051, partly present):
(1) L-Glutamine => Carbamoyl phosphate. 2 ATP + L-Glutamine + HCO3- + H2O <=> 2 ADP + Orthophosphate + L-Glutamate + Carbamoyl phosphate (R00575, EC 6.3.5.5). Catalysed by carbamoyl-phosphate synthase large subunit: carB (M3L71_00845); carbamoyl-phosphate synthase small subunit: carA (M3L71_06535).
(2) Carbamoyl phosphate => N-Carbamoyl-L-aspartate. Carbamoyl phosphate + L-Aspartate <=> Orthophosphate + N-Carbamoyl-L-aspartate (R01397, EC 2.1.3.2). Catalysed by aspartate carbamoyltransferase catalytic subunit: M3L71_02800.
(3) N-Carbamoyl-L-aspartate <=> (S)-Dihydroorotate. (S)-Dihydroorotate + H2O <=> N-Carbamoyl-L-aspartate (R01993, EC 3.5.2.3). Catalysed by dihydroorotase: M3L71_05255.
(4) (S)-Dihydroorotate <=> Orotate. (S)-Dihydroorotate + Quinone <=> Orotate + Hydroquinone (R01868, EC 1.3.5.2). Catalysed by dihydroorotate dehydrogenase: M3L71_00620.
(5) Orotate + 5-Phospho-alpha-D-ribose 1-diphosphate <=> Orotidine 5'-phosphate. Orotidine 5'-phosphate + Diphosphate <=> Orotate + 5-Phospho-alpha-D-ribose 1-diphosphate (R01870, EC 2.4.2.10). Catalysed by orotate phosphoribosyltransferase: pyrE (M3L71_03460).
(6) Orotidine 5'-phosphate => UMP. Orotidine 5'-phosphate <=> UMP + CO2 (R00965, EC 4.1.1.23). Catalysed by orotidine-5'-phosphate decarboxylase: pyrF (M3L71_04135).

Further reactions:
* dUMP => dUDP. ATP + dUMP <=> ADP + dUDP (R02098, EC 2.7.4.9). Catalysed by dTMP kinase: tmk.
* dTTP => dTMP. dTTP + H2O <=> dTMP + Diphosphate (R11323, EC 3.6.1.-). Catalysed by nucleoside triphosphate pyrophosphatase: M3L71_04690.
* UTP => UMP. UTP + H2O <=> UMP + Diphosphate (R00662, EC 3.6.1.-). Catalysed by nucleoside triphosphate pyrophosphatase: M3L71_04690.
* CTP => CMP. CTP + H2O <=> CMP + Diphosphate (R00515, EC 3.6.1.-). Catalysed by nucleoside triphosphate pyrophosphatase: M3L71_04690.
* 2'-Deoxy-5-hydroxymethylcytidine-5'-diphosphate => 2'-Deoxy-5-hydroxymethylcytidine-5'-triphosphate. 2'-Deoxy-5-hydroxymethylcytidine-5'-diphosphate + ATP <=> 2'-Deoxy-5-hydroxymethylcytidine-5'-triphosphate + ADP (R00139, EC 2.7.4.6). Catalysed by nucleoside-diphosphate kinase: ndk.
* dCTP => dUTP. dCTP + H2O <=> dUTP + Ammonia (R02325, EC 3.5.4.13). Catalysed by dCTP deaminase: dcd (M3L71_03990).

Modules complete in this genome:
* Pyrimidine ribonucleotide biosynthesis, UMP => UDP/UTP,CDP/CTP (M00052)
* Deoxyribonucleotide biosynthesis, ADP/GDP/CDP/UDP => dATP/dGTP/dCTP/dUTP (M00053)
* Pyrimidine deoxyribonucleotide biosynthesis, UDP => dTTP (M00938)
